ModelinRefCondition_sqdg181_c (bgoli/cbmpy-dev): Carotenoid biosynthesis
Organism: an organism or community that the file does not name
13 reactions.
The model file names no subsystems; reactions are grouped by the subsystem or pathway that their identifiers have in BiGG, VMH, KEGG or MetaCyc, so a group may be only a fragment of its pathway.

1. Geranylgeranyl-diphosphate_geranylgeranyl-diphosphate geranylgeranyltransferase, EC 2.5.1.32, 2.5.1.99
   2 Geranylgeranyl diphosphate -> Diphosphate + Prephytoene diphosphate  (cytosol)

2. prephytoene diphosphate_geranylgeranyl-diphosphategeranylgeranyltransferase
   Prephytoene diphosphate -> Diphosphate + Phytoene  (cytosol)

3. Phytoene dehydrogenase
   NAD+ + Phytoene -> H+ + NADH + Phytofluene  (cytosol)

4. Phytofluene dehydrogenase(2)
   NADP+ + Phytofluene -> H+ + NADPH + zeta-Carotene  (cytosol)

5. zeta-carotene desaturase
   H+ + O2 + NADPH + zeta-Carotene -> 2 H2O + NADP+ + Neurosporene  (cytosol)

6. zeta-carotene desaturase(2)
   H+ + O2 + NADPH + Neurosporene -> 2 H2O + NADP+ + Lycopene  (cytosol)

7. Lycopene cyclase, EC 5.5.1.19
   Lycopene -> gamma-Carotene  (cytosol)

8. gamma carotene bcyclase, EC 5.5.1.19
   gamma-Carotene -> beta-Carotene  (cytosol)

9. beta-carotene ketolase, EC 1.13.99, 1.14.99
   O2 + beta-Carotene -> H2O + Echinenone  (cytosol)

10. beta-carotene hydroxylase
   H+ + O2 + NADPH + beta-Carotene -> H2O + NADP+ + beta-Cryptoxanthin  (cytosol)

11. beta-carotene hydroxylase
   H+ + O2 + NADPH + beta-Cryptoxanthin -> H2O + NADP+ + Zeaxanthin  (cytosol)

12. Phytofluene dehydrogenase
   NAD+ + Phytofluene -> H+ + NADH + zeta-Carotene  (cytosol)

13. Phytoene dehydrogenase(2)
   NADP+ + Phytoene -> H+ + NADPH + Phytofluene  (cytosol)